One subsystem of wt-chem (babakml/FBA_perturbation), a genome-scale metabolic model of an organism or community that the file does not name: 3 reactions and 4 genes.
The model file names no subsystems; reactions are grouped by the subsystem or pathway that their identifiers have in BiGG, VMH, KEGG or MetaCyc, so a group may be only a fragment of its pathway.

- L-Arginine [extracellular space] + H2O [cytosol] + ATP [cytosol] -> Phosphate [cytosol] + L-Arginine [cytosol] + ADP [cytosol] + H+ [cytosol]. L-arginie transport via ABC system (EC 3.6.3.21), encoded by EF0892 and EF0893.
- H2O [cytosol] + Nitrate [extracellular space] + ATP [cytosol] -> Phosphate [cytosol] + H+ [cytosol] + ADP [cytosol] + Nitrate [cytosol]. nitrate transport via ABC system, encoded by EF1053 and EF1054.
- L-Tryptophan [extracellular space] + H2O [cytosol] + ATP [cytosol] -> Phosphate [cytosol] + L-Tryptophan [cytosol] + ADP [cytosol] + H+ [cytosol]. L-tryptophan transport via ABC system, encoded by unknown gene.

Subsystem: ATP-driven transport